AUG25_reduced_model_CF_ZeLa_P6_Bio17 (LewisLabUCSD/iCHO3K): PROTEIN ASSEMBLY
Organism: an organism or community that the file does not name
8 reactions and 18 genes.

1. Apo-Ai Protein Assembly (HMR_5166)
   17 l-argininium(1+) + 16 l-aspartate(1-) + 801 atp c10h12n5o13p3 + 5 l-asparagine + 1068 h2o + 19 l-glutamine + 30 l-glutamate(1-) + 23 l-alanine + 10 l-proline + 4 l-methionine + 6 l-histidine + 16 l-serine + 11 glycine + 12 l-threonine + 41 l-leucine + 22 l-lysinium(1+) + 8 l-phenylalanine + 5 l-tryptophan + 7 l-tyrosine + 15 l-valine => 801 phosphate + 801 adp c10h12n5o10p2 + apoa1  (cytosol)
   Genes: Bmp1 or Apoa1

2. Acp Protein Assembly (r1097)
   3 l-alanine + 3 glycine + l-asparagine + 348 h2o + 13 l-aspartate(1-) + 9 l-glutamate(1-) + l-argininium(1+) + 5 l-proline + 348 atp c10h12n5o13p3 + 3 l-glutamine + 3 l-serine + l-threonine + l-cysteine + 5 l-methionine + 3 l-phenylalanine + 4 l-tyrosine + 8 l-isoleucine + 10 l-leucine + 7 l-lysinium(1+) + 6 l-valine + l-histidine => 261 adp c10h12n5o10p2 + 261 phosphate + 87 amp c10h12n5o7p + 87 diphosphate + mitoapo-acp  (mitochondrion)
   Genes: Ndufab1

3. Glycogenin Protein Assembly (r1402)
   12 l-argininium(1+) + 26 l-aspartate(1-) + 1400 atp c10h12n5o13p3 + 12 l-asparagine + 1400 h2o + 14 l-glutamine + 15 l-glutamate(1-) + 22 l-alanine + 15 l-proline + 8 l-methionine + 9 l-histidine + 31 l-serine + 18 glycine + 25 l-threonine + 6 l-cysteine + 12 l-isoleucine + 39 l-leucine + 18 l-lysinium(1+) + 20 l-phenylalanine + 7 l-tryptophan + 13 l-tyrosine + 28 l-valine => 350 amp c10h12n5o7p + 350 diphosphate + 1050 phosphate + 1050 adp c10h12n5o10p2 + primed glycogenin (glycogenin-8[1,4-glc])  (cytosol)
   Genes: Gyg1

4. Igg hc (igg_hc)
   8 l-argininium(1+) [cytosol] + 17 l-aspartate(1-) [cytosol] + 452 atp c10h12n5o13p3 [cytosol] + 19 l-asparagine [cytosol] + 901 h2o [cytosol] + 18 l-glutamine [cytosol] + 20 l-glutamate(1-) [cytosol] + 24 l-alanine [cytosol] + 35 l-proline [cytosol] + 5 l-methionine [cytosol] + 10 l-histidine [cytosol] + 53 l-serine [cytosol] + 31 glycine [cytosol] + 38 l-threonine [cytosol] + 11 l-cysteine [cytosol] + 7 l-isoleucine [cytosol] + 32 l-leucine [cytosol] + 36 l-lysinium(1+) [cytosol] + 13 l-phenylalanine [cytosol] + 9 l-tryptophan [cytosol] + 22 l-tyrosine [cytosol] + 43 l-valine [cytosol] + 900 gtp c10h12n5o14p3 [cytosol] => 451 amp c10h12n5o7p [cytosol] + 901 proton [cytosol] + 451 diphosphate [cytosol] + 901 phosphate [cytosol] + adp c10h12n5o10p2 [cytosol] + 900 gdp c10h12n5o11p2 [cytosol] + IgG Heavy Chain [endoplasmic reticulum]

5. Igg formation (igg_formation)
   0.161 (n-acetyl-d-glucosaminyl-(alpha-d-mannosyl)2-beta-d-mannosyl-diacetylchitobiosyl)-l-asparagine (protein) [Golgi apparatus] + 0.39 fnm2masn [Golgi apparatus] + 0.528 n4-{n-acetyl-beta-d-glucosaminyl-(1,2)-alpha-d-mannosyl-(1,3)-[n-acetyl-beta-d-glucosaminyl-(1,2)-alpha-d-mannosyl-(1,6)]-beta-d-mannosyl-(1,4)-n-acetyl-beta-d-glucosaminyl-(1,4)-[alpha-l-fucosyl-(1,6)]-n-acetyl-beta-d-glucosaminyl}asparagine [Golgi apparatus] + 0.115 {[galactosyl-(1,4)-n-acetyl-glucosaminyl-(1,2)-mannosyl-(1,3)-],[n-acetyl-glucosaminyl-(1,2)-mannosyl-(1,6)-]mannosyl-(1,4)-n-acetyl-glucosaminyl-(1,4)-[fucosyl-(1,6)]-n-acetyl-glucosaminyl}asparagine [Golgi apparatus] + 0.632 lfn2m2masn [Golgi apparatus] + 0.126 lfnm2masn [Golgi apparatus] + 0.023 lnm2masn [Golgi apparatus] + 0.023 keratan sulfate i biosynthesis, precursor 1 [Golgi apparatus] + 2 IgG Heavy Chain [endoplasmic reticulum] + 2 IgG Light Chain [endoplasmic reticulum] => IgG [Golgi apparatus]

6. Igg lc (igg_lc)
   6 l-argininium(1+) [cytosol] + 6 l-aspartate(1-) [cytosol] + 214 atp c10h12n5o13p3 [cytosol] + 7 l-asparagine [cytosol] + 425 h2o [cytosol] + 12 l-glutamine [cytosol] + 11 l-glutamate(1-) [cytosol] + 15 l-alanine [cytosol] + 13 l-proline [cytosol] + l-methionine [cytosol] + 3 l-histidine [cytosol] + 35 l-serine [cytosol] + 13 glycine [cytosol] + 17 l-threonine [cytosol] + 5 l-cysteine [cytosol] + 7 l-isoleucine [cytosol] + 13 l-leucine [cytosol] + 13 l-lysinium(1+) [cytosol] + 7 l-phenylalanine [cytosol] + 4 l-tryptophan [cytosol] + 9 l-tyrosine [cytosol] + 16 l-valine [cytosol] + 424 gtp c10h12n5o14p3 [cytosol] => 213 amp c10h12n5o7p [cytosol] + 425 proton [cytosol] + 213 diphosphate [cytosol] + 425 phosphate [cytosol] + adp c10h12n5o10p2 [cytosol] + 424 gdp c10h12n5o11p2 [cytosol] + IgG Light Chain [endoplasmic reticulum]

7. Lipid droplet formation (HMR_0031)
   0.0024 1-alkyl 2-acylglycerol 3-phosphocholine + 0.005 chsterol c + 0.19 Diacylglycerol + 0.0014 lysophosphatidylethanolamine + 0.0016 1-phosphatidyl-1d-myo-inositol(1-) + 0.0092 phosphatidylcholine + 0.0034 phosphatidylethanolamine + 0.0002 phosphatidylserine + 0.0004 sphingomyelin betaine + 0.34 cholesterol ester + 0.44 triacylglycerol-ld-pool + 0.0006 lysophosphatidylcholine + 0.005 r total 2 position + 0.0008 1-alkenyl 2-acylglycerol 3-phosphoethanolamine plasmalogen => lipid-droplet  (cytosol)
   Genes: Plin3 or Fitm1 or Plin2 or Plin4 or Plin1 or Bscl2 or Cidea or Fitm2

8. Lipid droplet degradation (HMR_0032)
   lipid-droplet => 0.0024 1-alkyl 2-acylglycerol 3-phosphocholine + 0.005 chsterol c + 0.19 Diacylglycerol + 0.0014 lysophosphatidylethanolamine + 0.0016 1-phosphatidyl-1d-myo-inositol(1-) + 0.0092 phosphatidylcholine + 0.0034 phosphatidylethanolamine + 0.0002 phosphatidylserine + 0.0004 sphingomyelin betaine + 0.34 cholesterol ester + 0.44 triacylglycerol-ld-pool + 0.0006 lysophosphatidylcholine + 0.005 r total 2 position + 0.0008 1-alkenyl 2-acylglycerol 3-phosphoethanolamine plasmalogen  (cytosol)
   Genes: Prkaca or Prkacb or Fabp4 or Ppp1ca or Ppp1cc or Ppp1cb